173.210 (emmamglass/PATHGENN): Riboflavin metabolism
Organism: Leptospira interrogans
11 reactions and 8 genes.
The model file names no subsystems; reactions are grouped by the subsystem or pathway that their identifiers have in BiGG, VMH, KEGG or MetaCyc, so a group may be only a fragment of its pathway.
Gene identifiers with a prefix, such as bcoh:BC6307_04420, appear to be sequence matches in KEGG and can belong to other species.

- 5-Amino-6--5-phosphoribitylaminouracil + H2O -> Phosphate + 4--1-D-Ribitylamino-5-aminouracil in the cytosol. 5-amino-6-(5-phosphoribitylamino)uracil phosphatase (EC 3.1.3.-, 3.1.3.104), encoded by bcoh:BC6307_04420.
- 4--1-D-Ribitylamino-5-aminouracil + 3-4-dihydroxy-2-butanone4-phosphate -> 2 H2O + Phosphate + H+ + 6-7-Dimethyl-8--1-D-ribityllumazine in the cytosol. 5-amino-6-(D-ribitylamino)uracil butanedionetransferase (EC 2.5.1.78), encoded by lic:LIC_10403.
- 2 6-7-Dimethyl-8--1-D-ribityllumazine + H+ -> Riboflavin + 4--1-D-Ribitylamino-5-aminouracil in the cytosol. 6,7-Dimethyl-8-(1-D-ribityl)lumazine:6,7-dimethyl-8-(1-D-ribityl) (EC 2.5.1.9), encoded by lil:LA_1145.
- Riboflavin + ATP <-> ADP + FMN in the cytosol. ATP:riboflavin 5'-phosphotransferase (EC 2.7.1.26), encoded by sbr:SY1_23010 or lic:LIC_10728.
- ATP + FMN -> PPi + FAD in the cytosol. ATP:FMN adenylyltransferase (EC 2.7.7.2), encoded by sbr:SY1_23010 or lic:LIC_10728.
- D-Ribulose5-phosphate -> 3-4-dihydroxy-2-butanone4-phosphate + Formate + H+ in the cytosol. 3,4-Dihydroxy-2-butanone 4-phosphate synthase (EC 4.1.99.12), encoded by lil:LA_1147.
- 3 H2O + GTP -> PPi + Formate + 3 H+ + 2,5-Diamino-6-(5'-phosphoribosylamino)-4-pyrimidineone in the cytosol. GTP 7,8-8,9-dihydrolase (diphosphate-forming) (EC 3.5.4.25), encoded by lil:LA_1147.
- 2,5-Diamino-6-(5'-phosphoribosylamino)-4-pyrimidineone + NADH + H+ <-> 2,5-diamino-6-ribitylamino-4(3H)-pyrimidinone 5'-phosphate + NAD in the cytosol. 2,5-Diamino-6-(5-Phospho-D-Ribitylamino)Pyrimidin-4(3H)-One:Nad+ 1'-Oxidoreductase (EC 1.1.1.302), encoded by lie:LIF_A3207.
- NADPH + H+ + 2,5-Diamino-6-(5'-phosphoribosylamino)-4-pyrimidineone <-> NADP + 2,5-diamino-6-ribitylamino-4(3H)-pyrimidinone 5'-phosphate in the cytosol. 2,5-Diamino-6-(5-Phospho-D-Ribitylamino)Pyrimidin-4(3H)-One:Nadp+ 1'-Oxidoreductase (EC 1.1.1.302), encoded by lie:LIF_A3207.
- H2O + H+ + 2,5-Diamino-6-(5'-phosphoribosylamino)-4-pyrimidineone -> 5-Amino-6--5-phosphoribosylaminouracil + NH3 in the cytosol. 2,5-Diamino-6-hydroxy-4-(5-phosphoribosylamino)-pyrimidine 2-aminohydrolase (EC 3.5.4.26), encoded by lis:LIL_11081.
- NADP + 5-Amino-6--5-phosphoribitylaminouracil <-> NADPH + H+ + 5-Amino-6--5-phosphoribosylaminouracil in the cytosol. 5-Amino-6-(5-Phosphoribitylamino)Uracil:Nadp+ 1'-Oxidoreductase (EC 1.1.1.193), encoded by lis:LIL_11081.